AGORA 1.03 Weissella cibaria KACC 11862: Arginine and proline metabolism
Organism: Weissella cibaria KACC 11862
15 reactions and 19 genes.

- 1-Pyrroline-4-hydroxy-2-carboxylate + H2O + H+ <=> 2,5-Dioxopentanoate + Ammonium in the cytosol. 1-Pyrroline-4-hydroxy-2-carboxylate aminohydrolase (decyclizing), encoded by g.28337.CDS.926 or g.28337.CDS.550.
- N(2)-acetyl-L-ornithine + 2-Oxoglutarate <=> 2-acetamido-5-oxopentanoate + L-glutamate(1-) in the cytosol. acetylornithine transaminase (EC 2.6.1.11), encoded by 911104.3.peg.1312.
- N(2)-acetyl-L-ornithine + L-glutamate(1-) <=> N-acetyl-L-glutamate(2-) + Ornithine in the cytosol. ornithine transacetylase (EC 2.3.1.35), encoded by 911104.3.peg.1314 or 911104.3.peg.715.
- N-acetyl-L-glutamate(2-) + ATP => N-acetyl-L-gamma-glutamyl phosphate(3-) + ADP in the cytosol. acetylglutamate kinase (EC 2.7.2.8), encoded by 911104.3.peg.1313.
- L-argininium(1+) + H2O => L-citrulline + Ammonium in the cytosol. Arginine deiminase, encoded by g.28337.CDS.867 or g.28337.CDS.867.
- ATP + CO2 + Ammonium <=> ADP + Carbamoyl phosphate + 2 H+ in the cytosol. Carbamate kinase (EC 2.7.2.2), encoded by g.28337.CDS.674.
- N(2)-acetyl-L-ornithine + Carbamoyl phosphate => N-Acetyl-L-citrulline + phosphate in the cytosol. N-acetylornithine carbamoyltransferase, encoded by 911104.3.peg.1311 or 911104.3.peg.553.
- 2-Oxoglutarate + erythro-4-hydroxy-L-glutamate(1-) => 4-hydroxy-2-oxoglutarate(2-) + L-glutamate(1-) in the cytosol. L-Erythro-4-Hydroxyglutamate:2-Oxoglutarate Aminotransferase (EC 2.6.1.23), encoded by g.28337.CDS.901 or g.28337.CDS.1200 or g.28337.CDS.2032 or g.28337.CDS.904.
- 4-hydroxy-2-oxoglutarate(2-) <=> glyoxylate + pyruvate in the cytosol. 2-dehydro-3-deoxy-phosphogluconate aldolase (EC 4.1.3.16, 4.1.3.42), encoded by (g.28337.CDS.955 and g.28337.CDS.955) or g.28337.CDS.955.
- gamma-glutamyl-gamma-butyraldehyde + H2O + NADP+ <=> gamma-glutamyl-gamma aminobutyric acid + 2 H+ + NADPH in the cytosol. gamma-glutamyl-gamma aminobutyric acid dehydrogenase (EC 1.2.1.-), encoded by g.28337.CDS.1779.
- gamma-glutamyl-gamma-butyraldehyde + H2O + NAD+ <=> gamma-glutamyl-gamma aminobutyric acid + 2 H+ + NADH in the cytosol. Gamma-glutamyl-gamma aminobutyric acid dehydrogenase, NAD, encoded by g.28337.CDS.1779.
- 5-Methylthioadenosine + H2O => 5-Methylthio-D-ribose + Adenine in the cytosol. methylthioadenosine nucleosidase (EC 3.2.2.16, 3.2.2.9), encoded by g.28337.CDS.1958 and g.28337.CDS.1958.
- NADP+ + L-proline <=> 1-Pyrroline-5-carboxylate + 2 H+ + NADPH in the cytosol. L-ProlineNADP+ 5-oxidoreductase, encoded by 911104.3.peg.683.
- NAD+ + L-proline => 1-Pyrroline-5-carboxylate + 2 H+ + NADH in the cytosol. L-ProlineNAD+ 5-Oxidoreductase (EC 1.5.1.2, 1.5.99.8), encoded by g.28337.CDS.298.
- 2 H2O + 2 H+ + N2-Succinyl-L-arginine => CO2 + 2 Ammonium + N2-Succinyl-L-ornithine in the cytosol. Succinylarginine dihydrolase (EC 3.5.3.23), encoded by g.28337.CDS.867.

Genes: g.28337.CDS.926, g.28337.CDS.550, 911104.3.peg.1313, 911104.3.peg.1311, 911104.3.peg.553, 911104.3.peg.1312, g.28337.CDS.867, g.28337.CDS.674, g.28337.CDS.955, g.28337.CDS.901, g.28337.CDS.1200, g.28337.CDS.2032, g.28337.CDS.904, g.28337.CDS.1779, g.28337.CDS.1958, 911104.3.peg.1314, 911104.3.peg.715, 911104.3.peg.683, g.28337.CDS.298